Lactobacillus crispatus strain UMNLC7 (Tjmoutinho/Lactobacillus): Terpenoid backbone biosynthesis
Organism: Lactobacillus crispatus
9 reactions and 9 genes.
The model file names no subsystems; reactions are grouped by the subsystem or pathway that their identifiers have in BiGG, VMH, KEGG or MetaCyc, so a group may be only a fragment of its pathway.

1. ATP:(R)-mevalonate 5-phosphotransferase, EC 2.7.1.36
   ATP + Mevalonic acid ⇌ ADP + H+ + 5-phosphomevalonate  (cytosol)
   Genes: 47770__SBML_DOTJSBML_DOT__peg_._236 or 47770__SBML_DOTJSBML_DOT__peg_._189

2. ATP:(R)-5-phosphomevalonate phosphotransferase, EC 2.7.4.2
   ATP + H+ + 5-phosphomevalonate ⇌ ADP + 5-diphosphomevalonate  (cytosol)
   Genes: 47770__SBML_DOTJSBML_DOT__peg_._234

3. ATP:(R)-5-diphosphomevalonate carboxy-lyase (adding ATP; isopentenyl-diphosphate-forming), EC 4.1.1.33
   ATP + 5-diphosphomevalonate → ADP + Phosphate + CO2 + Isopentenyldiphosphate  (cytosol)
   Genes: 47770__SBML_DOTJSBML_DOT__peg_._235

4. trans,trans-Farnesyl-diphosphate:isopentenyl-diphosphate farnesyltranstransferase, EC 2.5.1.29
   Isopentenyldiphosphate + Farnesyldiphosphate → PPi + H+ + Geranylgeranyl diphosphate  (cytosol)
   Genes: 47770__SBML_DOTJSBML_DOT__peg_._137

5. Isopentenyl-diphosphate delta3-delta2-isomerase, EC 5.3.3.2
   Isopentenyldiphosphate ⇌ DMAPP  (cytosol)
   Genes: 47770__SBML_DOTJSBML_DOT__peg_._233

6. Dimethylallyl-diphosphate:isopentenyl-diphosphate, EC 2.5.1.1
   Isopentenyldiphosphate + DMAPP → PPi + H+ + Geranyldiphosphate  (cytosol)
   Genes: 47770__SBML_DOTJSBML_DOT__peg_._390

7. Geranyl-diphosphate:isopentenyl-diphosphate geranyltrans-transferase, EC 2.5.1.10
   Isopentenyldiphosphate + Geranyldiphosphate → PPi + H+ + Farnesyldiphosphate  (cytosol)
   Genes: 47770__SBML_DOTJSBML_DOT__peg_._390 or 47770__SBML_DOTJSBML_DOT__peg_._390

8. Undecaprenyl diphosphate synthase, EC 2.5.1.31
   8 Isopentenyldiphosphate + Farnesyldiphosphate ⇌ 8 PPi + 8 H+ + Bactoprenyl diphosphate  (cytosol)
   Genes: 47770__SBML_DOTJSBML_DOT__peg_._455

9. (R)-Mevalonate:NAD+ oxidoreductase (CoA-acetylating), EC 1.1.1.88
   2 NAD + CoA + Mevalonic acid ⇌ 2 NADH + 2 H+ + HMG-CoA  (cytosol)
   Genes: 47770__SBML_DOTJSBML_DOT__peg_._1080